AGORA2 Acinetobacter baumannii NIPH 1669: Histidine metabolism
Organism: Acinetobacter baumannii NIPH 1669
17 reactions and 20 genes.

- ATP + 5-Phospho-alpha-D-ribose 1-diphosphate → Diphosphate + 1-(5-Phosphoribosyl)-ATP in the cytosol. ATP phosphoribosyltransferase (EC 2.4.2.17), encoded by 1217643.3.2426_2.peg or 1217643.3.2970_1.peg.
- H2O + 1-(5-Phosphoribosyl)-ATP → H+ + Diphosphate + 1-(5-Phosphoribosyl)-AMP in the cytosol. phosphoribosyl-ATP pyrophosphatase (EC 3.6.1.31), encoded by 1217643.3.3270_5_4.peg.
- H2O + 1-(5-Phosphoribosyl)-AMP → 1-(5-Phosphoribosyl)-5-[(5-phosphoribosylamino)methylideneamino]imidazole-4-carboxamide in the cytosol. phosphoribosyl-AMP cyclohydrolase (EC 3.5.4.19), encoded by 1217643.3.3270_5_4.peg.
- 1-(5-Phosphoribosyl)-5-[(5-phosphoribosylamino)methylideneamino]imidazole-4-carboxamide ⇌ 5-[(5-phospho-1-deoxyribulos-1-ylamino)methylideneamino]-1-(5-phosphoribosyl)imidazole-4-carboxamide in the cytosol. 1-(5-phosphoribosyl)-5-[(5-phosphoribosylamino)methylideneamino)imidazole-4-carboxamide isomerase (EC 5.3.1.16), encoded by 1217643.3.242_6.peg.
- L-glutamine + 5-[(5-phospho-1-deoxyribulos-1-ylamino)methylideneamino]-1-(5-phosphoribosyl)imidazole-4-carboxamide → 5-Amino-1-(5-Phospho-D-ribosyl)imidazole-4-carboxamide + D-erythro-1-(Imidazol-4-yl)glycerol 3-phosphate + L-glutamate + H+ in the cytosol. Imidazole-glycerol-3-phosphate synthase (EC 2.4.2.-), encoded by 1217643.3.245_7.peg.
- D-erythro-1-(Imidazol-4-yl)glycerol 3-phosphate → H2O + 3-(Imidazol-4-yl)-2-oxopropyl phosphate in the cytosol. imidazoleglycerol-phosphate dehydratase (EC 4.2.1.19), encoded by 1217643.3.246_8.peg.
- 2-Oxoglutarate + L-Histidinol phosphate ⇌ L-glutamate + 3-(Imidazol-4-yl)-2-oxopropyl phosphate in the cytosol. Histidinol-phosphate aminotransferase (EC 2.6.1.9), encoded by 1217643.3.2968_9.peg.
- H2O + L-Histidinol phosphate → L-Histidinol + phosphate in the cytosol. histidinol-phosphatase (EC 3.1.3.15), no gene assigned.
- H2O + L-Histidinol + 2 NAD+ → 3 H+ + L-histidine + 2 NADH in the cytosol. histidinol dehydrogenase (EC 1.1.1.23), encoded by 1217643.3.2969_15.peg.
- L-histidine → Ammonium + Urocanate in the cytosol. Histidase (EC 4.3.1.3), encoded by F983_RS04510.
- H2O + Urocanate → 4-Imidazolone-5-propanoate in the cytosol. Urocanase (EC 4.2.1.49), encoded by F983_RS04505.
- 4-Imidazolone-5-propanoate + H2O → N-Formimidoyl-L-glutamate + H+ in the cytosol. Imidazolonepropionase (EC 3.5.2.7), encoded by F983_RS04520.
- N-Formimidoyl-L-glutamate + H2O + H+ → Formamide + L-glutamate in the cytosol. formimidoylglutamase (EC 3.5.3.8), encoded by F983_RS04525.
- L-Histidinol + NAD+ ⇌ H+ + L-Histidinal + NADH in the cytosol. L-histidinol:NAD+ oxidoreductase, encoded by F983_RS18805.
- H2O + L-Histidinal + NAD+ → 2 H+ + L-histidine + NADH in the cytosol. L-histidinal:NAD+ oxidoreductase, encoded by F983_RS18805.
- H2O + imidazole-4-acetaldehyde + NAD+ → 2 H+ + imidazol-4-ylacetate + NADH in the cytosol. Imidazole Acetaldeyde Dehydrogenase (EC 1.2.1.3), encoded by F983_RS17445 or F983_RS16365 or F983_RS09135 or F983_RS14995 or F983_RS10970.
- H2O + Indole-3-acetamide → indole-3-acetate + Ammonium in the cytosol. iad[c] amidohydrolase (EC 3.5.1.4), encoded by F983_RS16885 or F983_RS12560.